One subsystem of Path2Models BMID000000141549, a genome-scale metabolic model of Aquifex aeolicus (strain VF5): 11 reactions and 15 genes.
The model assigns no subsystems; reactions are grouped by the KEGG pathway of their KEGG reaction, so a group may be only a fragment of its pathway. Arrows are two-way because the pipeline did not curate directions.

1. glycine oxidase, EC 1.4.3.19
   2-iminoacetate <=> glycine  (intracellular)
   Genes: aq_707
   KEGG R07463

2. L-cysteine:[ThiI] sulfurtransferase, EC 2.8.1.7
   L-cysteine zwitterion + [Enzyme]-cysteine <=> L-alanine zwitterion + [Enzyme]-S-sulfanylcysteine  (intracellular)
   Genes: aq_1053 or aq_739
   KEGG R07460

3. ATP:4-amino-2-methyl-5-phosphomethylpyrimidine phosphotransferase, EC 2.7.4.7
   2-Methyl-4-amino-5-hydroxymethylpyrimidine diphosphate + ADP <=> ATP + 4-amino-2-methyl-5-phosphonatomethylpyrimidine(2-)  (intracellular)
   Genes: aq_1960 or MetaCyc_GJBH_1402_MONOMER
   KEGG R04509

4. ATP:4-amino-5-hydroxymethyl-2-methylpyrimidine 5-phosphotransferase, EC 2.7.1.49
   H(+) + ADP + 4-amino-2-methyl-5-phosphonatomethylpyrimidine(2-) <=> ATP + 4-amino-5-hydroxymethyl-2-methylpyrimidine  (intracellular)
   Genes: aq_1960 or MetaCyc_GJBH_1402_MONOMER
   KEGG R03471

5. R03472
   4-amino-5-hydroxymethyl-2-methylpyrimidine <=> 5-amino-1-(5-phosphonato-D-ribosyl)imidazol-3-ium  (intracellular)
   Genes: aq_1204
   KEGG R03472

6. 2-methyl-4-amino-5-hydroxymethylpyrimidine-diphosphate:4-methyl-5-(2-phosphoethyl)-thiazole 2-methyl-4-aminopyridine-5-methenyltransferase, EC 2.5.1.3
   H(+) + 2-Methyl-4-amino-5-hydroxymethylpyrimidine diphosphate + 4-methyl-5-(2-phosphonatooxyethyl)thiazole(2-) <=> diphosphate(3-) + thiamine(1+) monophosphate(2-)  (intracellular)
   Genes: aq_1366 or aq_558 or MetaCyc_GJBH_413_MONOMER or MetaCyc_GJBH_983_MONOMER
   KEGG R03223

7. Thiamin diphosphate phosphohydrolase, EC 3.6.1.15
   H2O + Thiamine diphosphate <=> H(+) + thiamine(1+) monophosphate(2-) + phosphate  (intracellular)
   Genes: aq_1292 or aq_2119
   KEGG R00615

8. ATP:thiamin-phosphate phosphotransferase, EC 2.7.4.16
   ATP + thiamine(1+) monophosphate(2-) <=> ADP + Thiamine diphosphate  (intracellular)
   Genes: aq_2119 or aq_1292 or MetaCyc_GJBH_1515_MONOMER
   KEGG R00617

9. 1-Deoxy-D-xylulose-5-phosphate pyruvate-lyase (carboxylating), EC 2.2.1.7
   H(+) + pyruvate + D-glyceraldehyde 3-phosphate <=> CO(2) + 1-deoxy-D-xylulose 5-phosphate(2-)  (intracellular)
   Genes: aq_881 or MetaCyc_GJBH_629_MONOMER
   KEGG R05636

10. ATP:4-methyl-5-(2-hydroxyethyl)-thiazole 2-phosphotransferase, EC 2.7.1.50
   H(+) + ADP + 4-methyl-5-(2-phosphonatooxyethyl)thiazole(2-) <=> ATP + 5-(2-hydroxyethyl)-4-methylthiazole  (intracellular)
   Genes: MetaCyc_GJBH_413_MONOMER
   KEGG R04448

11. 2-(2-carboxy-4-methylthiazol-5-yl)ethyl phosphate isomerase, EC 5.3.99.10
   2-(2-carboxy-4-methylthiazol-5-yl)ethyl phosphate <=> (R,Z)- 2-(2-carboxy-4-methylthiazol-5(2H)-ylidene)ethyl phosphate  (intracellular)
   Genes: MetaCyc_GJBH_983_MONOMER
   KEGG R09977

Subsystem: Thiamine metabolism